One subsystem of BF_BR_Cellulose (itsamit/BovineGut), a genome-scale metabolic model of an organism or community that the file does not name: 9 reactions and 13 genes.
The model file names no subsystems; reactions are grouped by the subsystem or pathway that their identifiers have in BiGG, VMH, KEGG or MetaCyc, so a group may be only a fragment of its pathway.

reaction | equation | compartment | EC | gene rule | PMID
galactarate hydro lyase 5 dehydro 4 deoxy D glucarate forming | D-Mucic acid -> 5-Dehydro-4-deoxy-D-glucarate + H2O | c0br | 4.2.1.42 | fig|6666666.1104739.peg.1928 or fig|6666666.1104739.peg.1451 | -
rxn07493 | GDP-L-galactose + Phosphate + H+ <-> L-Galactose 1-phosphate + GDP | c0br | 2.7.7.-, 2.7.7.69 | fig|6666666.1104739.peg.1121 | -
L-Galactono-1,4-lactone:oxygen 3-oxidoreductase | L-Galactono-1,4-lactone + O2 <-> L-Ascorbate + H2O2 + H+ | c0br | 1.3.3.12 | fig|6666666.1104739.peg.1496 | -
galactarate hydro lyase 5 dehydro 4 deoxy D glucarate forming | D-Mucic acid -> 5-Dehydro-4-deoxy-D-glucarate + H2O | c0bf | 4.2.1.42 | fig|6666666.1032887.peg.2783 or fig|6666666.1032887.peg.3559 or fig|6666666.1032887.peg.2040 | -
5-Dehydro-4-deoxy-D-glucarate hydro-lyase (decarboxylating) | H+ + 5-Dehydro-4-deoxy-D-glucarate -> H2O + CO2 + 2,5-Dioxopentanoate | c0bf | 4.2.1.41 | fig|6666666.1032887.peg.2790 | -
rxn07488 | GDP-L-gulose <-> GDP-L-galactose | c0bf | 5.1.3.- | fig|6666666.1032887.peg.2914 | -
rxn07493 | Phosphate + H+ + GDP-L-galactose <-> L-Galactose 1-phosphate + GDP | c0bf | 2.7.7.-, 2.7.7.69 | fig|6666666.1032887.peg.2868 | -
2-Dehydro-3-deoxy-L-arabinonate hydro-lyase | 2-Dehydro-3-deoxy-L-pentonate -> H2O + 2,5-Dioxopentanoate | c0bf | 4.2.1.141, 4.2.1.43 | fig|6666666.1032887.peg.2072 | -
L-Galactono-1,4-lactone:oxygen 3-oxidoreductase | L-Galactono-1,4-lactone + O2 <-> L-Ascorbate + H2O2 + H+ | c0bf | 1.3.3.12 | fig|6666666.1032887.peg.2015 or fig|6666666.1032887.peg.2014 | -

Subsystem: Ascorbate and aldarate metabolism